Transport, Inner Membrane in an organism or community that the file does not name (part 1 of 2)
Subsystem of SRR9220434.asm1 (Gibbons-Lab/2021_microbiome_course_data), a genome-scale metabolic model of an organism or community that the file does not name. It holds 201 reactions and 96 genes.
The model file names no subsystems; reactions are grouped by the subsystem or pathway that their identifiers have in BiGG, VMH, KEGG or MetaCyc, so a group may be only a fragment of its pathway.

1. 1,2 diacylglycerol transport via flipping (periplasm to cytoplasm, n-C14:0)
   1,2-Diacyl-sn-glycerol (ditetradecanoyl, n-C14:0) [periplasm] => 1,2-Diacyl-sn-glycerol (ditetradecanoyl, n-C14:0) [cytosol]

2. 1,2 diacylglycerol transport via flipping (periplasm to cytoplasm, n-C14:1)
   1,2-Diacyl-sn-glycerol (ditetradec-7-enoyl, n-C14:1) [periplasm] => 1,2-Diacyl-sn-glycerol (ditetradec-7-enoyl, n-C14:1) [cytosol]

3. 1,2 diacylglycerol transport via flipping (periplasm to cytoplasm, n-C16:0)
   1,2-Diacyl-sn-glycerol (dihexadecanoyl, n-C16:0) [periplasm] => 1,2-Diacyl-sn-glycerol (dihexadecanoyl, n-C16:0) [cytosol]

4. 1,2 diacylglycerol transport via flipping (periplasm to cytoplasm, n-C16:1)
   1,2-Diacyl-sn-glycerol (dihexadec-9-enoyl, n-C16:1) [periplasm] => 1,2-Diacyl-sn-glycerol (dihexadec-9-enoyl, n-C16:1) [cytosol]

5. 1,2 diacylglycerol transport via flipping (periplasm to cytoplasm, n-C18:0)
   1,2-Diacyl-sn-glycerol (dioctadecanoyl, n-C18:0) [periplasm] => 1,2-Diacyl-sn-glycerol (dioctadecanoyl, n-C18:0) [cytosol]

6. 1,2 diacylglycerol transport via flipping (periplasm to cytoplasm, n-C18:1)
   1,2-Diacyl-sn-glycerol (dioctadec-11-enoyl, n-C18:1) [periplasm] => 1,2-Diacyl-sn-glycerol (dioctadec-11-enoyl, n-C18:1) [cytosol]

7. 2 5 diketo D gluconate transport via proton symport  reversible  periplasm
   2,5-diketo-D-gluconate [periplasm] + H+ [periplasm] => 2,5-diketo-D-gluconate [cytosol] + H+ [cytosol]

8. 2-Acyl-sn-glycero-3-phosphoethanolamine (n-C12:0) transporter via facilitated diffusion (periplasm)
   2-Acyl-sn-glycero-3-phosphoethanolamine (n-C12:0) [periplasm] => 2-Acyl-sn-glycero-3-phosphoethanolamine (n-C12:0) [cytosol]

9. 2-Acyl-sn-glycero-3-phosphoethanolamine (n-C14:0) transporter via facilitated diffusion (periplasm)
   2-Acyl-sn-glycero-3-phosphoethanolamine (n-C14:0) [periplasm] => 2-Acyl-sn-glycero-3-phosphoethanolamine (n-C14:0) [cytosol]

10. 2-Acyl-sn-glycero-3-phosphoethanolamine (n-C14:1) transporter via facilitated diffusion (periplasm)
   2-Acyl-sn-glycero-3-phosphoethanolamine (n-C14:1) [periplasm] => 2-Acyl-sn-glycero-3-phosphoethanolamine (n-C14:1) [cytosol]

11. 2-Acyl-sn-glycero-3-phosphoethanolamine (n-C16:0) transporter via facilitated diffusion (periplasm)
   2-Acyl-sn-glycero-3-phosphoethanolamine (n-C16:0) [periplasm] => 2-Acyl-sn-glycero-3-phosphoethanolamine (n-C16:0) [cytosol]

12. 2-Acyl-sn-glycero-3-phosphoethanolamine (n-C16:1) transporter via facilitated diffusion (periplasm)
   2-Acyl-sn-glycero-3-phosphoethanolamine (n-C16:1) [periplasm] => 2-Acyl-sn-glycero-3-phosphoethanolamine (n-C16:1) [cytosol]

13. 2-Acyl-sn-glycero-3-phosphoethanolamine (n-C18:0) transporter via facilitated diffusion (periplasm)
   2-Acyl-sn-glycero-3-phosphoethanolamine (n-C18:0) [periplasm] => 2-Acyl-sn-glycero-3-phosphoethanolamine (n-C18:0) [cytosol]

14. 2-Acyl-sn-glycero-3-phosphoethanolamine (n-C18:1) transporter via facilitated diffusion (periplasm)
   2-Acyl-sn-glycero-3-phosphoethanolamine (n-C18:1) [periplasm] => 2-Acyl-sn-glycero-3-phosphoethanolamine (n-C18:1) [cytosol]

15. 2-Acyl-sn-glycero-3-phosphoglycerol (n-C12:0) transporter via facilitated diffusion (periplasm)
   2-Acyl-sn-glycero-3-phosphoglycerol (n-C12:0) [periplasm] => 2-Acyl-sn-glycero-3-phosphoglycerol (n-C12:0) [cytosol]

16. 2-Acyl-sn-glycero-3-phosphoglycerol (n-C14:0) transporter via facilitated diffusion (periplasm)
   2-Acyl-sn-glycero-3-phosphoglycerol (n-C14:0) [periplasm] => 2-Acyl-sn-glycero-3-phosphoglycerol (n-C14:0) [cytosol]

17. 2-Acyl-sn-glycero-3-phosphoglycerol (n-C14:1) transporter via facilitated diffusion (periplasm)
   2-Acyl-sn-glycero-3-phosphoglycerol (n-C14:1) [periplasm] => 2-Acyl-sn-glycero-3-phosphoglycerol (n-C14:1) [cytosol]

18. 2-Acyl-sn-glycero-3-phosphoglycerol (n-C16:0) transporter via facilitated diffusion (periplasm)
   2-Acyl-sn-glycero-3-phosphoglycerol (n-C16:0) [periplasm] => 2-Acyl-sn-glycero-3-phosphoglycerol (n-C16:0) [cytosol]

19. 2-Acyl-sn-glycero-3-phosphoglycerol (n-C16:1) transporter via facilitated diffusion (periplasm)
   2-Acyl-sn-glycero-3-phosphoglycerol (n-C16:1) [periplasm] => 2-Acyl-sn-glycero-3-phosphoglycerol (n-C16:1) [cytosol]

20. 2-Acyl-sn-glycero-3-phosphoglycerol (n-C18:0) transporter via facilitated diffusion (periplasm)
   2-Acyl-sn-glycero-3-phosphoglycerol (n-C18:0) [periplasm] => 2-Acyl-sn-glycero-3-phosphoglycerol (n-C18:0) [cytosol]

21. 2-Acyl-sn-glycero-3-phosphoglycerol (n-C18:1) transporter via facilitated diffusion (periplasm)
   2-Acyl-sn-glycero-3-phosphoglycerol (n-C18:1) [periplasm] => 2-Acyl-sn-glycero-3-phosphoglycerol (n-C18:1) [cytosol]

22. 3OXOADPt LPAREN pp RPAREN
   3-Oxoadipate [periplasm] + H+ [periplasm] => 3-Oxoadipate [cytosol] + H+ [cytosol]
   Genes: k141_21_121

23. 3,4DHBZ1t LPAREN pp RPAREN
   3,4-Dihydroxybenzoate [periplasm] + H+ [periplasm] => 3,4-Dihydroxybenzoate [cytosol] + H+ [cytosol]
   Genes: k141_16_98

24. 4 Oxopentanoate transport via Na symport
   4 Oxopentanoate [periplasm] + Sodium [periplasm] => 4 Oxopentanoate [cytosol] + Sodium [cytosol]

25. 5-Dehydro-D-gluconate transport via proton symport, reversible (periplasm)
   5-Dehydro-D-gluconate [periplasm] + H+ [periplasm] => 5-Dehydro-D-gluconate [cytosol] + H+ [cytosol]
   Genes: k141_5_236

26. 4-aminobutyrate transport in via proton symport (periplasm)
   4-Aminobutanoate [periplasm] + H+ [periplasm] => 4-Aminobutanoate [cytosol] + H+ [cytosol]
   Genes: k141_5_138

27. N-Acetyl-D-glucosamine transport via PEP:Pyr PTS  (periplasm)
   N-Acetyl-D-glucosamine [periplasm] + Phosphoenolpyruvate [cytosol] => N-Acetyl-D-glucosamine 6-phosphate [cytosol] + Pyruvate [cytosol]
   Genes: k141_5_268 or k141_5_65 or (k141_5_268 and k141_5_65)

28. Adenine transport via proton symport (reversible) (periplasm)
   Adenine [periplasm] + H+ [periplasm] => Adenine [cytosol] + H+ [cytosol]
   Genes: k141_21_255 or k141_5_152

29. 2-oxoglutarate reversible transport via symport (periplasm)
   2-Oxoglutarate [periplasm] + H+ [periplasm] => 2-Oxoglutarate [cytosol] + H+ [cytosol]
   Genes: k141_21_121

30. D-alanyl-D-alanine (DalaDala) transport via ABC system (periplasm)
   D-Alanyl-D-alanine [periplasm] + ATP [cytosol] + H2O [cytosol] => ADP [cytosol] + D-Alanyl-D-alanine [cytosol] + H+ [cytosol] + Phosphate [cytosol]
   Genes: (k141_16_90 and k141_21_13 and k141_21_14) or (k141_16_119 and k141_16_88 and k141_21_14 and k141_5_130) or (k141_11_61 and k141_16_119 and k141_16_88 and k141_21_14 and k141_5_130) or (k141_16_117 and k141_16_119 and k141_16_87 and k141_16_88 and k141_16_91) or (k141_16_117 and k141_16_119 and k141_16_87 and k141_16_91 and k141_21_13) or (k141_16_119 and k141_16_87 and k141_16_88 and k141_16_91 and k141_5_131) or (k141_16_119 and k141_16_88 and k141_16_91 and k141_21_14 and k141_5_130)

31. L-alanine transport via ABC system (periplasm)
   L-Alanine [periplasm] + ATP [cytosol] + H2O [cytosol] => ADP [cytosol] + L-Alanine [cytosol] + H+ [cytosol] + Phosphate [cytosol]
   Genes: k141_12_18 and k141_12_19 and k141_12_20 and k141_12_21

32. L-alanine transport in via proton symport (periplasm)
   L-Alanine [periplasm] + H+ [periplasm] => L-Alanine [cytosol] + H+ [cytosol]
   Genes: k141_5_365

33. Arginine/agmatine antiport (periplasm)
   Agmatine [cytosol] + L-Arginine [periplasm] <=> Agmatine [periplasm] + L-Arginine [cytosol]

34. L-arginine transport via ABC system (periplasm), EC 3.6.3.21
   L-Arginine [periplasm] + ATP [cytosol] + H2O [cytosol] => ADP [cytosol] + L-Arginine [cytosol] + H+ [cytosol] + Phosphate [cytosol]
   Genes: k141_3_3 or (k141_14_4 and k141_14_5) or (k141_14_4 and k141_16_255) or (k141_14_5 and k141_21_131) or (k141_21_126 and k141_21_127) or (k141_21_131 and k141_3_3) or (k141_21_131 and k141_5_349) or (k141_21_131 and k141_8_24) or (k141_14_3 and k141_14_5 and k141_21_131) or (k141_14_4 and k141_21_128 and k141_21_32)

35. L lysine transport in via proton symport  periplasm
   L-Arginine [periplasm] + H+ [periplasm] => L-Arginine [cytosol] + H+ [cytosol]
   Genes: k141_11_88

36. L-aspartate transport via ABC system (periplasm), EC 3.6.3.21
   L-Aspartate [periplasm] + ATP [cytosol] + H2O [cytosol] => ADP [cytosol] + L-Aspartate [cytosol] + H+ [cytosol] + Phosphate [cytosol]
   Genes: (k141_21_128 and k141_21_130) or (k141_21_128 and k141_21_31) or (k141_21_128 and k141_8_17) or (k141_14_4 and k141_21_128 and k141_21_32)

37. Beta-alanine transport in via proton symport (periplasm)
   Beta-Alanine [periplasm] + H+ [periplasm] => Beta-Alanine [cytosol] + H+ [cytosol]
   Genes: k141_5_365

38. Bicarbonate transport via ABC system (periplasm)
   ATP [cytosol] + H2O [cytosol] + Bicarbonate [periplasm] => ADP [cytosol] + H+ [cytosol] + Bicarbonate [cytosol] + Phosphate [cytosol]
   Genes: k141_21_260

39. Benzyl alcohol transport in via proton symport (periplasm)
   Benzyl alcohol [periplasm] + H+ [periplasm] => Benzyl alcohol [cytosol] + H+ [cytosol]

40. Calcium transport via ABC system (periplasm), EC 3.6.3.8
   ATP [cytosol] + Calcium [periplasm] + H2O [cytosol] => ADP [cytosol] + Calcium [cytosol] + H+ [cytosol] + Phosphate [cytosol]
   Genes: k141_10_3 or k141_16_81

41. Cellobiose transport via PEPPyr PTS
   Cellobiose [extracellular space] + Phosphoenolpyruvate [cytosol] => 6-Phospho-beta-D-glucosyl-(1,4)-D-glucose [cytosol] + Pyruvate [cytosol]
   Genes: k141_5_268

42. L-Cysteinylglycine (Cys-Gly) transport via ABC system (periplasm)
   ATP [cytosol] + Cys Gly [periplasm] + H2O [cytosol] => ADP [cytosol] + Cys Gly [cytosol] + H+ [cytosol] + Phosphate [cytosol]
   Genes: (k141_16_119 and k141_16_88 and k141_21_14 and k141_5_130) or (k141_11_61 and k141_16_119 and k141_16_88 and k141_21_14 and k141_5_130) or (k141_16_117 and k141_16_119 and k141_16_87 and k141_16_88 and k141_16_91) or (k141_16_117 and k141_16_119 and k141_16_87 and k141_16_91 and k141_21_13) or (k141_16_119 and k141_16_87 and k141_16_88 and k141_16_91 and k141_5_131) or (k141_16_119 and k141_16_88 and k141_16_91 and k141_21_14 and k141_5_130)

43. Choline transport via ABC system (periplasm)
   ATP [cytosol] + Choline [periplasm] + H2O [cytosol] => ADP [cytosol] + Choline [cytosol] + H+ [cytosol] + Phosphate [cytosol]
   Genes: k141_12_3

44. Chitobiose transport via PEP:Pyr PTS (periplasm)
   N,N'-diacetylchitobiose [periplasm] + Phosphoenolpyruvate [cytosol] => Diacetylchitobiose-6-phosphate [cytosol] + Pyruvate [cytosol]
   Genes: k141_5_268

45. Citrate proton symport periplasm
   Citrate [periplasm] + H+ [periplasm] => Citrate [cytosol] + H+ [cytosol]
   Genes: k141_21_121

46. Chloramphenicol transport via diffusion  periplasm to cytosol
   Chloramphenicol [periplasm] => Chloramphenicol [cytosol]

47. CO2 transporter via diffusion (periplasm)
   CO2 [periplasm] <=> CO2 [cytosol]
   Genes: none (spontaneous)

48. Creatine transport via proton symport  reversible  periplasm
   Creatine cytosol [periplasm] + H+ [periplasm] => Creatine cytosol [cytosol] + H+ [cytosol]
   Genes: k141_21_121

49. L-carnitine transport via ABC system (periplasm)
   ATP [cytosol] + L-Carnitine [periplasm] + H2O [cytosol] => ADP [cytosol] + L-Carnitine [cytosol] + H+ [cytosol] + Phosphate [cytosol]
   Genes: k141_21_37 or k141_21_544 or (k141_21_544 and k141_22_34)

50. L-carnitine outward transport (H+ antiport)
   L-Carnitine [periplasm] + H+ [periplasm] => L-Carnitine [cytosol] + H+ [cytosol]
   Genes: k141_21_121

51. Cretinine transport via proton symport  reversible  periplasm
   Creatinine [periplasm] + H+ [periplasm] => Creatinine [cytosol] + H+ [cytosol]

52. Crotonobetaine transport via ABC system (periplasm)
   ATP [cytosol] + Crotonobetaine [periplasm] + H2O [cytosol] => ADP [cytosol] + Crotonobetaine [cytosol] + H+ [cytosol] + Phosphate [cytosol]
   Genes: k141_21_37 or k141_21_544 or (k141_21_544 and k141_22_34)

53. Cronobetaine outward transport (H+ antiport)
   Crotonobetaine [periplasm] + H+ [periplasm] <=> Crotonobetaine [cytosol] + H+ [cytosol]
   Genes: k141_21_121

54. Copper transport via ABC system (periplasm), EC 3.6.3.4
   ATP [cytosol] + Copper [periplasm] + H2O [cytosol] => ADP [cytosol] + Copper [cytosol] + H+ [cytosol] + Phosphate [cytosol]
   Genes: k141_20_22 or k141_21_231

55. Cytidine transport in via proton symport (periplasm)
   Cytidine [periplasm] + H+ [periplasm] => Cytidine [cytosol] + H+ [cytosol]

56. Co transport via diffusion (periplasm to cytosol)
   Carbon monoxide [periplasm] <=> Carbon monoxide [cytosol]
   Genes: none (spontaneous)

57. D-alanine transport via ABC peptide transporter
   D-Alanine [periplasm] + ATP [cytosol] + H2O [cytosol] => ADP [cytosol] + D-Alanine [cytosol] + H+ [cytosol] + Phosphate [cytosol]
   Genes: k141_12_18 and k141_12_19 and k141_12_20 and k141_12_21

58. D-alanine transport in via proton symport (periplasm)
   D-Alanine [periplasm] + H+ [periplasm] => D-Alanine [cytosol] + H+ [cytosol]
   Genes: k141_5_365

59. D-serine transport in via proton symport (periplasm)
   H+ [periplasm] + D-Serine [periplasm] => H+ [cytosol] + D-Serine [cytosol]
   Genes: k141_5_365

60. 1-deoxy-d-xyluose transport
   1-deoxy-D-xylulose [periplasm] + H+ [periplasm] => 1-deoxy-D-xylulose [cytosol] + H+ [cytosol]

61. Ethanolamine transport in via proton symport
   Ethanolamine [periplasm] + H+ [periplasm] => Ethanolamine [cytosol] + H+ [cytosol]
   Genes: k141_21_22

62. Formaldehyde transport via diffusion (periplasm)
   Formaldehyde [periplasm] <=> Formaldehyde [cytosol]
   Genes: none (spontaneous)

63. Enterochelin transport2 via ABC system periplasm
   ATP [cytosol] + Enterochelin [cytosol] + H2O [cytosol] => ADP [cytosol] + Enterochelin [periplasm] + H+ [cytosol] + Phosphate [cytosol]
   Genes: k141_9_14

64. Fructose transport via PEP:Pyr PTS (f6p generating) (periplasm)
   D-Fructose [periplasm] + Phosphoenolpyruvate [cytosol] => D-Fructose 6-phosphate [cytosol] + Pyruvate [cytosol]
   Genes: k141_5_268

65. D-fructose transport via PEP:Pyr PTS (periplasm)
   D-Fructose [periplasm] + Phosphoenolpyruvate [cytosol] => D-Fructose 1-phosphate [cytosol] + Pyruvate [cytosol]
   Genes: k141_5_268

66. Sn-glycerol-3-phosphocholine transport via ABC system (periplasm)
   ATP [cytosol] + Sn-Glycero-3-phosphocholine [periplasm] + H2O [cytosol] => ADP [cytosol] + Sn-Glycero-3-phosphocholine [cytosol] + H+ [cytosol] + Phosphate [cytosol]
   Genes: (k141_17_7 and k141_7_22 and k141_8_9) or (k141_3_8 and k141_7_22 and k141_8_9)

67. Sn-glycerol-3-phosphoethanolamine transport via ABC system (periplasm)
   ATP [cytosol] + Sn-Glycero-3-phosphoethanolamine [periplasm] + H2O [cytosol] => ADP [cytosol] + Sn-Glycero-3-phosphoethanolamine [cytosol] + H+ [cytosol] + Phosphate [cytosol]
   Genes: (k141_17_7 and k141_7_22 and k141_8_9) or (k141_3_8 and k141_7_22 and k141_8_9)

68. Sn-glycerol-3-phosphoglycerol transport via ABC system (periplasm)
   ATP [cytosol] + Glycerophosphoglycerol [periplasm] + H2O [cytosol] => ADP [cytosol] + Glycerophosphoglycerol [cytosol] + H+ [cytosol] + Phosphate [cytosol]
   Genes: (k141_17_7 and k141_7_22 and k141_8_9) or (k141_3_8 and k141_7_22 and k141_8_9)

69. Sn-glycerol-3-phosphoethanolamine transport via ABC system (periplasm)
   ATP [cytosol] + Sn-Glycero-3-phospho-1-inositol [periplasm] + H2O [cytosol] => ADP [cytosol] + Sn-Glycero-3-phospho-1-inositol [cytosol] + H+ [cytosol] + Phosphate [cytosol]
   Genes: (k141_17_7 and k141_7_22 and k141_8_9) or (k141_3_8 and k141_7_22 and k141_8_9)

70. D-galactose transport via ABC system (periplasm), EC 3.6.3.17
   ATP [cytosol] + D-Galactose [periplasm] + H2O [cytosol] => ADP [cytosol] + D-Galactose [cytosol] + H+ [cytosol] + Phosphate [cytosol]
   Genes: k141_21_139 or (k141_21_138 and k141_21_140 and k141_21_141) or (k141_21_138 and k141_21_139 and k141_21_140 and k141_21_141)

71. D-gluconate transport via proton symport, reversible (periplasm)
   D-Gluconate [periplasm] + H+ [periplasm] => D-Gluconate [cytosol] + H+ [cytosol]
   Genes: k141_5_236

72. D-glucose transport via ABC system (periplasm), EC 3.6.3.17
   ATP [cytosol] + D-Glucose [periplasm] + H2O [cytosol] => ADP [cytosol] + D-Glucose [cytosol] + H+ [cytosol] + Phosphate [cytosol]
   Genes: k141_21_139 or (k141_12_33 and k141_8_9 and k141_9_31)

73. D-glucose transport via PEP:Pyr PTS (periplasm)
   D-Glucose [periplasm] + Phosphoenolpyruvate [cytosol] => D-Glucose 6-phosphate [cytosol] + Pyruvate [cytosol]
   Genes: k141_5_268

74. L-glutamine transport via ABC system (periplasm), EC 3.6.3.21
   ATP [cytosol] + L-Glutamine [periplasm] + H2O [cytosol] => ADP [cytosol] + L-Glutamine [cytosol] + H+ [cytosol] + Phosphate [cytosol]
   Genes: (k141_14_5 and k141_21_126) or (k141_21_126 and k141_21_127) or (k141_21_126 and k141_21_128)

75. Glutarate reversible transport via symport  periplasm
   Glutarate [periplasm] + H+ [periplasm] => Glutarate [cytosol] + H+ [cytosol]
   Genes: k141_21_121

76. L-glutamate transport via ABC system (periplasm), EC 3.6.3.21
   ATP [cytosol] + L-Glutamate [periplasm] + H2O [cytosol] => ADP [cytosol] + L-Glutamate [cytosol] + H+ [cytosol] + Phosphate [cytosol]
   Genes: (k141_21_128 and k141_21_130) or (k141_21_128 and k141_21_31) or (k141_21_128 and k141_8_17) or (k141_14_4 and k141_21_128 and k141_21_32)

77. Glyceraldehyde facilitated diffusion (periplasm)
   D-Glyceraldehyde [periplasm] <=> D-Glyceraldehyde [cytosol]
   Genes: k141_11_36

78. Sn-Glycerol 3-phosphate transport via ABC system (periplasm), EC 3.6.3.20
   ATP [cytosol] + Glycerol 3-phosphate [periplasm] + H2O [cytosol] => ADP [cytosol] + Glycerol 3-phosphate [cytosol] + H+ [cytosol] + Phosphate [cytosol]
   Genes: (k141_17_7 and k141_7_22 and k141_8_9) or (k141_3_8 and k141_7_22 and k141_8_9)

79. Glycerol transport via channel (periplasm)
   Glycerol [cytosol] <=> Glycerol [periplasm]
   Genes: k141_11_36 (can also be spontaneous)

80. Guanosine transport in via proton symport (periplasm)
   Guanosine [periplasm] + H+ [periplasm] => Guanosine [cytosol] + H+ [cytosol]

81. Guanine transport in via proton symport (periplasm)
   Guanine [periplasm] + H+ [periplasm] => Guanine [cytosol] + H+ [cytosol]
   Genes: k141_21_255 or k141_5_152

82. Guanine transport via diffusion (periplasm)
   Guanine [periplasm] <=> Guanine [cytosol]
   Genes: k141_5_152

83. H2O transport via diffusion (periplasm)
   H2O [periplasm] <=> H2O [cytosol]
   Genes: none (spontaneous)

84. Mercury  Hg2  transport via diffusion  periplasm to cytoplasm
   Mercury charged 2 [periplasm] => Mercury charged 2 [cytosol]

85. L-histidine transport via ABC system (periplasm), EC 3.6.3.21
   ATP [cytosol] + H2O [cytosol] + L-Histidine [periplasm] => ADP [cytosol] + H+ [cytosol] + L-Histidine [cytosol] + Phosphate [cytosol]
   Genes: k141_3_3 or (k141_14_5 and k141_21_131) or (k141_14_4 and k141_21_128 and k141_21_32) or (k141_21_129 and k141_21_131 and k141_3_3) or (k141_12_18 and k141_12_19 and k141_12_20 and k141_12_21)

86. L-histidine reversible transport via proton symport (periplasm)
   H+ [periplasm] + L-Histidine [periplasm] => H+ [cytosol] + L-Histidine [cytosol]
   Genes: k141_5_373

87. Hypoxanthine transport in via proton symport (periplasm)
   H+ [periplasm] + Hypoxanthine [periplasm] => H+ [cytosol] + Hypoxanthine [cytosol]
   Genes: k141_5_152

88. Hypoxanthine transport (periplasm)
   Hypoxanthine [periplasm] <=> Hypoxanthine [cytosol]
   Genes: k141_5_152

89. L-idonate transport via proton symport, reversible (periplasm), EC 3.6.3
   H+ [periplasm] + L-Idonate [periplasm] => H+ [cytosol] + L-Idonate [cytosol]
   Genes: k141_5_236

90. L-leucine transport via ABC system (periplasm)
   ATP [cytosol] + H2O [cytosol] + L-Leucine [periplasm] => ADP [cytosol] + H+ [cytosol] + L-Leucine [cytosol] + Phosphate [cytosol]
   Genes: (k141_14_4 and k141_21_128 and k141_21_32) or (k141_12_18 and k141_12_19 and k141_12_20 and k141_12_21)

91. L-lysine transport via ABC system (periplasm), EC 3.6.3.21
   ATP [cytosol] + H2O [cytosol] + L-Lysine [periplasm] => ADP [cytosol] + H+ [cytosol] + L-Lysine [cytosol] + Phosphate [cytosol]
   Genes: k141_3_3 or (k141_14_4 and k141_14_5) or (k141_14_5 and k141_21_131) or (k141_21_126 and k141_21_127) or (k141_21_128 and k141_3_1) or (k141_21_131 and k141_3_3) or (k141_14_3 and k141_14_5 and k141_21_131) or (k141_21_127 and k141_21_34 and k141_8_17)

92. L-lysine transport in via proton symport (periplasm)
   H+ [periplasm] + L-Lysine [periplasm] => H+ [cytosol] + L-Lysine [cytosol]
   Genes: k141_11_88

93. Maltohexaose transport via ABC system (periplasm)
   ATP [cytosol] + H2O [cytosol] + Maltohexaose [periplasm] => ADP [cytosol] + H+ [cytosol] + Maltohexaose [cytosol] + Phosphate [cytosol]
   Genes: (k141_0_19 and k141_22_34 and k141_8_9) or (k141_0_19 and k141_3_8 and k141_8_9) or (k141_3_8 and k141_8_9 and k141_9_19)

94. Maltose transport via ABC system (periplasm), EC 3.6.3.19
   ATP [cytosol] + H2O [cytosol] + Maltose [periplasm] => ADP [cytosol] + H+ [cytosol] + Maltose [cytosol] + Phosphate [cytosol]
   Genes: (k141_0_19 and k141_22_34 and k141_8_9) or (k141_0_19 and k141_3_8 and k141_8_9) or (k141_3_8 and k141_8_9 and k141_9_19)

95. Maltose transport via PEP:Pyr PTS (periplasm)
   Maltose [periplasm] + Phosphoenolpyruvate [cytosol] => Maltose 6'-phosphate [cytosol] + Pyruvate [cytosol]
   Genes: k141_5_268

96. D-mannose transport via PEP:Pyr PTS (periplasm)
   D-Mannose [periplasm] + Phosphoenolpyruvate [cytosol] => D-Mannose 6-phosphate [cytosol] + Pyruvate [cytosol]
   Genes: k141_5_268

97. Methanol reversible transport via diffusion (periplasm)
   Methanol [periplasm] <=> Methanol [cytosol]
   Genes: none (spontaneous)

98. D-methionine transport via ABC system (periplasm)
   ATP [cytosol] + H2O [cytosol] + D-Methionine [periplasm] => ADP [cytosol] + H+ [cytosol] + D-Methionine [cytosol] + Phosphate [cytosol]
   Genes: (k141_16_24 and k141_21_37) or (k141_16_22 and k141_16_24 and k141_21_37)

99. L-methionine transport via ABC system (periplasm)
   ATP [cytosol] + H2O [cytosol] + L-Methionine [periplasm] => ADP [cytosol] + H+ [cytosol] + L-Methionine [cytosol] + Phosphate [cytosol]
   Genes: (k141_16_24 and k141_21_37) or (k141_14_4 and k141_21_128 and k141_21_32) or (k141_16_22 and k141_16_24 and k141_21_37)

100. S-methylmethionine permease (periplasm)
   H+ [periplasm] + S-Methyl-L-methionine [periplasm] => H+ [cytosol] + S-Methyl-L-methionine [cytosol]
   Genes: k141_11_88

101. Manganese (Mn+2) transport in via proton symport (periplasm)
   H+ [periplasm] + Manganese [periplasm] => H+ [cytosol] + Manganese [cytosol]
   Genes: k141_21_496 or k141_22_46

102. NMN permease (periplasm)
   NMN [periplasm] => NMN [cytosol]
   Genes: k141_21_413

103. Nitrate transport via ABC system (periplasm), EC 3.6.3.26
   ATP [cytosol] + H2O [cytosol] + Nitrate [periplasm] => ADP [cytosol] + H+ [cytosol] + Nitrate [cytosol] + Phosphate [cytosol]
   Genes: k141_21_260 or k141_21_537 or (k141_21_260 and k141_5_220)